FSW8-bin-2 (celawson87/reverseEcology): Reactions with no subsystem (part 2 of 2)
Organism: an organism or community that the file does not name
226 reactions and 94 genes.

112. 13-methyl-trans-tetra-dec-2-enoyl-ACP:NAD+ oxidoreductase (A-specific) (rxn05443_c), EC 1.3.1.0
   NADH + H+ + 13-methyl-trans-tetra-dec-2-enoyl-ACP → NAD + 13-methyl-tetra-decanoyl-ACP  (cytosol)
   Genes: FSW8-bin-2_CDS_1533

113. 13-methyl-tetra-decanoyl-ACP:malonyl-[acyl-carrier-protein] C-acyltransferase (decarboxylating) (rxn05404_c), EC 2.3.1.0
   H+ + Malonyl-acyl-carrierprotein- + 13-methyl-tetra-decanoyl-ACP → CO2 + ACP + 15-methyl-3-oxo-hexa-decanoyl-ACP  (cytosol)
   Genes: FSW8-bin-2_CDS_1493 and FSW8-bin-2_CDS_1495

114. 15-methyl-3-oxo-hexa-decanoyl-ACP:NADP+ oxidoreductase (rxn05405_c), EC 1.1.1.0
   NADPH + H+ + 15-methyl-3-oxo-hexa-decanoyl-ACP ⇌ NADP + 15-methyl-3-hydroxy-hexa-decanoyl-ACP  (cytosol)
   Genes: FSW8-bin-2_CDS_1534 or FSW8-bin-2_CDS_2182

115. Undecaprenyl-diphospho-N-acetylmuramoyl-(N-acetylglucosamine)- (rxn03406_c), EC 6.3.1.2
   ATP + NH3 + Undecaprenyl-diphospho-N-acetylmuramoyl-(N-acetylglucosamine)-L-alanyl-D-glutamyl-L-lysyl-D-alanyl-D-alanine → ADP + Phosphate + H+ + Undecaprenyl-diphospho-N-acetylmuramoyl-(N-acetylglucosamine)-L-alanyl-D-glutaminyl-L-lysyl-D-alanyl-D-alanine  (cytosol)
   Genes: FSW8-bin-2_CDS_1476 or FSW8-bin-2_CDS_2368

116. myo Inositol 1 phosphate synthase (rxn00609_c)
   Inositol 1-phosphate ⇌ D-glucose-6-phosphate  (cytosol)
   Genes: FSW8-bin-2_CDS_2381

117. D glucose 6 phosphate aldose ketose isomerase (rxn00558_c), EC 5.3.1.9
   D-glucose-6-phosphate ⇌ D-fructose-6-phosphate  (cytosol)
   Genes: FSW8-bin-2_CDS_1548

118. ATP:D-fructose 6-phosphotransferase (rxn00547_c), EC 2.7.1.1, 2.7.1.4
   ATP + D-Fructose ⇌ ADP + H+ + D-fructose-6-phosphate  (cytosol)
   Genes: FSW8-bin-2_CDS_2647

119. 10-methyl-trans-undec-2-enoyl-ACP:NAD+ oxidoreductase (A-specific) (rxn05448_c), EC 1.3.1.0
   NADH + H+ + 10-methyl-trans-undec-2-enoyl-ACP → NAD + 10-methyl-undecanoyl-ACP  (cytosol)
   Genes: FSW8-bin-2_CDS_1533

120. 10-methyl-undecanoyl-ACP:malonyl-[acyl-carrier-protein] C-acyltransferase (decarboxylating) (rxn05425_c), EC 2.3.1.0
   H+ + Malonyl-acyl-carrierprotein- + 10-methyl-undecanoyl-ACP → CO2 + ACP + 12-methyl-3-oxo-tridecanoyl-ACP  (cytosol)
   Genes: FSW8-bin-2_CDS_1493 and FSW8-bin-2_CDS_1495

121. 12-methyl-3-oxo-tridecanoyl-ACP:NADP+ oxidoreductase (rxn05426_c), EC 1.1.1.0
   NADPH + H+ + 12-methyl-3-oxo-tridecanoyl-ACP ⇌ NADP + 12-methyl-3-hydroxy-tridecanoyl-ACP  (cytosol)
   Genes: FSW8-bin-2_CDS_1534 or FSW8-bin-2_CDS_2182

122. 6-methyl-trans-hept-2-enoyl-ACP:NAD+ oxidoreductase (A-specific) (rxn05446_c), EC 1.3.1.0
   NADH + H+ + 6-methyl-trans-hept-2-enoyl-ACP → NAD + 6-methyl-heptanoyl-ACP  (cytosol)
   Genes: FSW8-bin-2_CDS_1533

123. 6-methyl-heptanoyl-ACP:malonyl-[acyl-carrier-protein] C-acyltransferase (decarboxylating) (rxn05417_c), EC 2.3.1.0
   H+ + Malonyl-acyl-carrierprotein- + 6-methyl-heptanoyl-ACP → CO2 + ACP + 8-methyl-3-oxo-nonanoyl-ACP  (cytosol)
   Genes: FSW8-bin-2_CDS_1495 and FSW8-bin-2_CDS_1493

124. 8-methyl-3-oxo-nonanoyl-ACP:NADP+ oxidoreductase (rxn05418_c), EC 1.1.1.0
   NADPH + H+ + 8-methyl-3-oxo-nonanoyl-ACP ⇌ NADP + 8-methyl-3-hydroxy-nonanoyl-ACP  (cytosol)
   Genes: FSW8-bin-2_CDS_1534 or FSW8-bin-2_CDS_2182

125. guanylate kinase (GMP:dATP) (rxn09562_c)
   H+ + dATP + GMP ⇌ GDP + dADP  (cytosol)
   Genes: FSW8-bin-2_CDS_2290

126. rxn03282 (rxn03282_c), EC 1.1.1.1
   NAD + 5beta-Cholestane-3alpha,7alpha,26-triol ⇌ NADH + H+ + 3alpha,7alpha-Dihydroxy-5beta-cholestan-26-al  (cytosol)
   Genes: FSW8-bin-2_CDS_2274 or FSW8-bin-2_CDS_1811

127. 3-Phospho-D-erythronate hydro-lyase (rxn02936_c), EC 4.2.1.11
   3-Phospho-D-erythronate ⇌ H2O + Phosphoenol-4-deoxy-3-tetrulosonate  (cytosol)
   Genes: FSW8-bin-2_CDS_1768

128. 1-hexadecanoyl-sn-glycerol 3-phosphate O-acyltransferase (n-C16:0) (rxn08086_c), EC 2.3.1.51
   Palmitoyl-ACP + 1-hexadecanoyl-sn-glycerol 3-phosphate → ACP + 1,2-dihexadecanoyl-sn-glycerol 3-phosphate  (cytosol)
   Genes: FSW8-bin-2_CDS_2365 or FSW8-bin-2_CDS_2385

129. CDP-diacylglycerol synthetase (n-C16:0) (rxn08309_c), EC 2.7.7.41
   CTP + 1,2-dihexadecanoyl-sn-glycerol 3-phosphate ⇌ PPi + H+ + CDP-1,2-dihexadecanoylglycerol  (cytosol)
   Genes: FSW8-bin-2_CDS_1960

130. Ferrocytochrome-c:oxygen oxidoreductase (rxn00058_c), EC 1.7.2.1, 1.9.3.1
   O2 + 4 H+ + 4 Cytochrome c2+ ⇌ 2 H2O + 4 Cytochrome c3+  (cytosol)
   Genes: (FSW8-bin-2_CDS_1718 or FSW8-bin-2_CDS_2347) or (FSW8-bin-2_CDS_2346 or FSW8-bin-2_CDS_1717) or FSW8-bin-2_CDS_2340

131. aldehyde dehydrogenase (aminoacetaldehyde, NAD) (rxn05735_c)
   H2O + NAD + Aminoacetaldehyde → NADH + Glycine + 2 H+  (cytosol)
   Genes: FSW8-bin-2_CDS_2015 or FSW8-bin-2_CDS_2083

132. aminopeptidase (rxn12643_c), EC 3.4.13.18
   H2O + Ala-Leu → L-Alanine + L-Leucine  (cytosol)
   Genes: FSW8-bin-2_CDS_2536 or (FSW8-bin-2_CDS_2477 or FSW8-bin-2_CDS_2358) or FSW8-bin-2_CDS_2172 or FSW8-bin-2_CDS_1919

133. Secondary_alcohol:NAD+ oxidoreductase (rxn05872_c), EC 1.1.1.1
   NAD + Secondary alcohol ⇌ NADH + H+ + Ketone  (cytosol)
   Genes: FSW8-bin-2_CDS_2274 or FSW8-bin-2_CDS_1811

134. FACOAL170(anteiso) (rxn05251_c), EC 6.2.1.3
   ATP + CoA + fa12 → PPi + AMP + fa12coa  (cytosol)
   Genes: FSW8-bin-2_CDS_2388

135. aldehyde dehydrogenase (glyoxylate, NAD) (rxn05734_c)
   H2O + NAD + Glyoxalate ⇌ NADH + 2 H+ + Oxalate  (cytosol)
   Genes: FSW8-bin-2_CDS_2083 or FSW8-bin-2_CDS_2015

136. ATP:anthranilate N-adenylyltransferase (rxn00721_c), EC 2.7.7.55
   ATP + Anthranilate ⇌ PPi + H+ + N-Adenylylanthranilate  (cytosol)
   Genes: FSW8-bin-2_CDS_2410

137. 1-tetradec-7-enoyl-sn-glycerol 3-phosphate O-acyltransferase (n-C14:1) (rxn08085_c), EC 2.3.1.51
   Tetradecenoyl-ACP + 1-tetradec-7-enoyl-sn-glycerol 3-phosphate → ACP + 1,2-ditetradec-7-enoyl-sn-glycerol 3-phosphate  (cytosol)
   Genes: FSW8-bin-2_CDS_2385 or FSW8-bin-2_CDS_2365

138. CDP-diacylglycerol synthetase (n-C14:1) (rxn08308_c), EC 2.7.7.41
   CTP + 1,2-ditetradec-7-enoyl-sn-glycerol 3-phosphate ⇌ PPi + H+ + CDP-1,2-ditetradec-7-enoylglycerol  (cytosol)
   Genes: FSW8-bin-2_CDS_1960

139. rxn06752 (rxn06752_c), EC 3.2.1.18
   H2O + GM2 ⇌ Neu5Ac + GA2  (cytosol)
   Genes: FSW8-bin-2_CDS_2142

140. rxn06394 (rxn06394_c), EC 3.2.1.18
   Neu5Ac + LacCer ⇌ H2O + GM3  (cytosol)
   Genes: FSW8-bin-2_CDS_2142

141. rxn03467 (rxn03467_c), EC 3.2.1.18
   H2O + GT1b ⇌ Neu5Ac + GD1b  (cytosol)
   Genes: FSW8-bin-2_CDS_2142

142. rxn06760 (rxn06760_c), EC 3.2.1.18
   Neu5Ac + GM1 ⇌ H2O + GD1a  (cytosol)
   Genes: FSW8-bin-2_CDS_2142

143. Acylneuraminyl hydrolase (rxn03465_c), EC 3.2.1.18
   Neu5Ac + GT1b ⇌ H2O + GQ1  (cytosol)
   Genes: FSW8-bin-2_CDS_2142

144. fatty-acid--CoA ligase (hexadecenoate), peroxisomal (rxn09450_c)
   ATP + CoA + hexadecenoate → PPi + AMP + Hexadecenoyl-CoA  (cytosol)
   Genes: FSW8-bin-2_CDS_2388

145. UDPglucosamine 4-epimerase (rxn02737_c), EC 5.1.3.16
   UDP-glucosamine ⇌ UDP-galactosamine  (cytosol)
   Genes: FSW8-bin-2_CDS_1488

146. 1-octadec-7-enoyl-sn-glycerol 3-phosphate O-acyltransferase (n-C18:1) (rxn08089_c), EC 2.3.1.51
   Octadecenoyl-ACP + 1-octadec-11-enoyl-sn-glycerol 3-phosphate → ACP + 1,2-dioctadec-11-enoyl-sn-glycerol 3-phosphate  (cytosol)
   Genes: FSW8-bin-2_CDS_2365 or FSW8-bin-2_CDS_2385

147. CDP-diacylglycerol synthetase (n-C18:1) (rxn08312_c), EC 2.7.7.41
   CTP + 1,2-dioctadec-11-enoyl-sn-glycerol 3-phosphate ⇌ PPi + H+ + CDP-1,2-dioctadec-11-enoylglycerol  (cytosol)
   Genes: FSW8-bin-2_CDS_1960

148. 11-methyl-trans-dodec-2-enoyl-ACP:NAD+ oxidoreductase (A-specific) (rxn05442_c), EC 1.3.1.0
   NADH + H+ + 11-methyl-trans-dodec-2-enoyl-ACP → NAD + 11-methyl-dodecanoyl-ACP  (cytosol)
   Genes: FSW8-bin-2_CDS_1533

149. 11-methyl-dodecanoyl-ACP:malonyl-[acyl-carrier-protein] C-acyltransferase (decarboxylating) (rxn05400_c), EC 2.3.1.0
   H+ + Malonyl-acyl-carrierprotein- + 11-methyl-dodecanoyl-ACP → CO2 + ACP + 13-methyl-3-oxo-tetra-decanoyl-ACP  (cytosol)
   Genes: FSW8-bin-2_CDS_1495 and FSW8-bin-2_CDS_1493

150. 13-methyl-3-oxo-tetra-decanoyl-ACP:NADP+ oxidoreductase (rxn05401_c), EC 1.1.1.0
   NADPH + H+ + 13-methyl-3-oxo-tetra-decanoyl-ACP ⇌ NADP + 13-methyl-3-hydroxy-tetra-decanoyl-ACP  (cytosol)
   Genes: FSW8-bin-2_CDS_1534 or FSW8-bin-2_CDS_2182

151. 2-Acetolactate methylmutase (rxn02187_c), EC 5.4.99.3
   ALCTT ⇌ 2-Oxo-3-hydroxyisovalerate  (cytosol)
   Genes: FSW8-bin-2_CDS_1950

152. 3-Oxooctodecanoyl-ACP:malonyl-[acyl-carrier-protein] C-acyltransferase (decarboxylating) (rxn05460_c), EC 2.3.1.0
   H+ + hexadecanoyl-acp + Malonyl-acyl-carrierprotein- → CO2 + ACP + 3-Oxooctodecanoyl-ACP  (cytosol)
   Genes: FSW8-bin-2_CDS_1493 and FSW8-bin-2_CDS_1495

153. 3-Hydroxyoctodecanoyl-ACP:NADP+ oxidoreductase (rxn05461_c), EC 1.1.1.0
   NADPH + H+ + 3-Oxooctodecanoyl-ACP ⇌ NADP + 3-Hydroxyoctodecanoyl-ACP  (cytosol)
   Genes: FSW8-bin-2_CDS_1534 or FSW8-bin-2_CDS_2182

154. isopentadecanoyl-lipoteichoic acid synthesis (n=24), linked, N-acetylglucosamine substituted (rxn10313_c), EC 2.7.8.-
   24 UDP-N-acetylglucosamine + Isopentadecanoyllipoteichoic acid (n=24), linked, unsubstituted ⇌ 24 UDP + Isopentadecanoyllipoteichoic acid (n=24), linked, N-acetyl-D-glucosamine  (cytosol)
   Genes: FSW8-bin-2_CDS_2105 or FSW8-bin-2_CDS_2000

155. Se-Adenosylselenohomocysteine hydrolase (rxn03378_c), EC 3.3.1.1
   H2O + Se-Adenosylselenohomocysteine ⇌ Adenosine + Selenohomocysteine  (cytosol)
   Genes: FSW8-bin-2_CDS_1892

156. NAD+:peptide-diphthamide N-(ADP-D-ribosyl)transferase (rxn06577_c), EC 2.4.2.36
   NAD + Diphthamide ⇌ H+ + Nicotinamide + EF-2 N-(ADP-D-ribosyl)diphthamide  (cytosol)
   Genes: FSW8-bin-2_CDS_1671

157. 10-methyl-trans-dodec-2-enoyl-ACP:NAD+ oxidoreductase (A-specific) (rxn05436_c), EC 1.3.1.0
   NADH + H+ + 10-methyl-trans-dodec-2-enoyl-ACP → NAD + 10-methyl-dodecanoyl-ACP  (cytosol)
   Genes: FSW8-bin-2_CDS_1533

158. 10-methyl-dodecanoyl-ACP:malonyl-[acyl-carrier-protein] C-acyltransferase (decarboxylating) (rxn05375_c), EC 2.3.1.0
   H+ + Malonyl-acyl-carrierprotein- + 10-methyl-dodecanoyl-ACP → CO2 + ACP + 12-methyl-3-oxo-tetra-decanoyl-ACP  (cytosol)
   Genes: FSW8-bin-2_CDS_1495 and FSW8-bin-2_CDS_1493

159. 12-methyl-3-oxo-tetra-decanoyl-ACP:NADP+ oxidoreductase (rxn05376_c), EC 1.1.1.0
   NADPH + H+ + 12-methyl-3-oxo-tetra-decanoyl-ACP ⇌ NADP + 12-methyl-3-hydroxy-tetra-decanoyl-ACP  (cytosol)
   Genes: FSW8-bin-2_CDS_2182 or FSW8-bin-2_CDS_1534

160. isoheptadecanoyl-lipoteichoic acid synthesis (n=24), linked, N-acetylglucosamine substituted (rxn10310_c), EC 2.7.8.-
   24 UDP-N-acetylglucosamine + Isoheptadecanoyllipoteichoic acid (n=24), linked, unsubstituted ⇌ 24 UDP + Isoheptadecanoyllipoteichoic acid (n=24), linked, N-acetyl-D-glucosamine  (cytosol)
   Genes: FSW8-bin-2_CDS_2105 or FSW8-bin-2_CDS_2000

161. FACOAL140(ISO) (rxn05247_c), EC 6.2.1.3
   ATP + CoA + fa1 → PPi + AMP + fa1coa  (cytosol)
   Genes: FSW8-bin-2_CDS_2388

162. 1-octadecanoyl-sn-glycerol 3-phosphate O-acyltransferase (n-C18:0) (rxn08088_c), EC 2.3.1.51
   H+ + Octadecanoyl-ACP + 1-octadecanoyl-sn-glycerol 3-phosphate → ACP + 1,2-dioctadecanoyl-sn-glycerol 3-phosphate  (cytosol)
   Genes: FSW8-bin-2_CDS_2385 or FSW8-bin-2_CDS_2365

163. 1-hexadec-7-enoyl-sn-glycerol 3-phosphate O-acyltransferase (n-C16:1) (rxn08087_c), EC 2.3.1.51
   Hexadecenoyl-ACP + 1-hexadec-9-enoyl-sn-glycerol 3-phosphate → ACP + 1,2-dihexadec-9-enoyl-sn-glycerol 3-phosphate  (cytosol)
   Genes: FSW8-bin-2_CDS_2385 or FSW8-bin-2_CDS_2365

164. CDP-diacylglycerol synthetase (n-C16:1) (rxn08310_c), EC 2.7.7.41
   CTP + 1,2-dihexadec-9-enoyl-sn-glycerol 3-phosphate ⇌ PPi + H+ + CDP-1,2-dihexadec-9-enoylglycerol  (cytosol)
   Genes: FSW8-bin-2_CDS_1960

165. beta-glucosidase (methyl-alpha-D-glucoside) (rxn09978_c), EC 3.2.1.21
   H2O + alpha-Methyl-D-glucoside ⇌ D-Glucose + Methanol  (cytosol)
   Genes: FSW8-bin-2_CDS_2142

166. D glucose aldose ketose isomerase (rxn00223_c), EC 5.3.1.5
   D-Glucose ⇌ D-Fructose  (cytosol)
   Genes: FSW8-bin-2_CDS_1548

167. beta-glucosidase (rxn09979_c), EC 3.2.1.21
   H2O + beta-Methylglucoside ⇌ D-Glucose + Methanol  (cytosol)
   Genes: FSW8-bin-2_CDS_2142

168. methanol hydrogen peroxide oxidoreductase (rxn00427_c), EC 1.11.1.21, 1.11.1.6, 1.11.1.7
   H2O2 + Methanol ⇌ 2 H2O + Formaldehyde  (cytosol)
   Genes: FSW8-bin-2_CDS_1788 or FSW8-bin-2_CDS_1788

169. formaldehyde:NAD+ oxidoreductase (mycothiol-formylating) (rxn03618_c), EC 1.2.1.-, 1.2.1.66
   NAD + Formaldehyde + Mycothiol ⇌ NADH + H+ + S-Formylmycothiol  (cytosol)
   Genes: FSW8-bin-2_CDS_2133

170. 2 dehydropantoate formaldehyde lyase 3 methyl 2 oxobutanoate forming (rxn00905_c), EC 2.1.2.11, 4.1.2.12
   2-Dehydropantoate ⇌ Formaldehyde + 3-Methyl-2-oxobutanoate  (cytosol)
   Genes: FSW8-bin-2_CDS_2501

171. 9-methyl-trans-dec-2-enoyl-ACP:NAD+ oxidoreductase (A-specific) (rxn05441_c), EC 1.3.1.0
   NADH + H+ + 9-methyl-trans-dec-2-enoyl-ACP → NAD + 9-methyl-decanoyl-ACP  (cytosol)
   Genes: FSW8-bin-2_CDS_1533

172. 9-methyl-decanoyl-ACP:malonyl-[acyl-carrier-protein] C-acyltransferase (decarboxylating) (rxn05396_c), EC 2.3.1.0
   H+ + Malonyl-acyl-carrierprotein- + 9-methyl-decanoyl-ACP → CO2 + ACP + 11-methyl-3-oxo-dodecanoyl-ACP  (cytosol)
   Genes: FSW8-bin-2_CDS_1495 and FSW8-bin-2_CDS_1493

173. 11-methyl-3-oxo-dodecanoyl-ACP:NADP+ oxidoreductase (rxn05397_c), EC 1.1.1.0
   NADPH + H+ + 11-methyl-3-oxo-dodecanoyl-ACP ⇌ NADP + 11-methyl-3-hydroxy-dodecanoyl-ACP  (cytosol)
   Genes: FSW8-bin-2_CDS_1534 or FSW8-bin-2_CDS_2182

174. PPTT (rxn03892_c), EC 2.5.1.-, 2.5.1.33
   Isopentenyldiphosphate + pendp → PPi + H+ + all-trans-Hexaprenyl diphosphate  (cytosol)
   Genes: FSW8-bin-2_CDS_1773

175. trans-hexaprenyltranstransferase (rxn03891_c), EC 2.5.1.-, 2.5.1.30
   Isopentenyldiphosphate + all-trans-Hexaprenyl diphosphate → PPi + H+ + all-trans-Heptaprenyl diphosphate  (cytosol)
   Genes: FSW8-bin-2_CDS_1773

176. rxn12008 (rxn12008_c), EC 2.5.1.-
   Isopentenyldiphosphate + all-trans-Heptaprenyl diphosphate → PPi + H+ + Farnesylfarnesylgeraniol  (cytosol)
   Genes: FSW8-bin-2_CDS_1773

177. E octaprenyl diphosphate isopentenyl diphosphate octaprenyltranstransferase (rxn05028_c), EC 2.5.1.-, 2.5.1.84, 2.5.1.85
   Isopentenyldiphosphate + Farnesylfarnesylgeraniol → PPi + H+ + Solanesyl diphosphate  (cytosol)
   Genes: FSW8-bin-2_CDS_1773

178. 4-methyl-trans-pent-2-enoyl-ACP:NAD+ oxidoreductase (A-specific) (rxn05445_c), EC 1.3.1.0
   NADH + H+ + 4-methyl-trans-pent-2-enoyl-ACP → NAD + 4-methyl-pentanoyl-ACP  (cytosol)
   Genes: FSW8-bin-2_CDS_1533

179. 4-methyl-pentanoyl-ACP:malonyl-[acyl-carrier-protein] C-acyltransferase (decarboxylating) (rxn05413_c), EC 2.3.1.0
   H+ + Malonyl-acyl-carrierprotein- + 4-methyl-pentanoyl-ACP → CO2 + ACP + 6-methyl-3-oxo-heptanoyl-ACP  (cytosol)
   Genes: FSW8-bin-2_CDS_1493 and FSW8-bin-2_CDS_1495

180. 6-methyl-3-oxo-heptanoyl-ACP:NADP+ oxidoreductase (rxn05414_c), EC 1.1.1.0
   NADPH + H+ + 6-methyl-3-oxo-heptanoyl-ACP ⇌ NADP + 6-methyl-3-hydroxy-heptanoyl-ACP  (cytosol)
   Genes: FSW8-bin-2_CDS_2182 or FSW8-bin-2_CDS_1534

181. 12-methyl-trans-tridec-2-enoyl-ACP:NAD+ oxidoreductase (A-specific) (rxn05449_c), EC 1.3.1.0
   NADH + H+ + 12-methyl-trans-tridec-2-enoyl-ACP → NAD + 12-methyl-tridecanoyl-ACP  (cytosol)
   Genes: FSW8-bin-2_CDS_1533

182. 12-methyl-tridecanoyl-ACP:malonyl-[acyl-carrier-protein] C-acyltransferase (decarboxylating) (rxn05429_c), EC 2.3.1.0
   H+ + Malonyl-acyl-carrierprotein- + 12-methyl-tridecanoyl-ACP → CO2 + ACP + 14-methyl-3-oxo-pentadecanoyl-ACP  (cytosol)
   Genes: FSW8-bin-2_CDS_1493 and FSW8-bin-2_CDS_1495

183. 14-methyl-3-oxo-pentadecanoyl-ACP:NADP+ oxidoreductase (rxn05430_c), EC 1.1.1.0
   NADPH + H+ + 14-methyl-3-oxo-pentadecanoyl-ACP ⇌ NADP + 14-methyl-3-hydroxy-pentadecanoyl-ACP  (cytosol)
   Genes: FSW8-bin-2_CDS_1534 or FSW8-bin-2_CDS_2182

184. [Protein]-L-serine epimerase (rxn06870_c), EC 5.1.1.16
   Protein serine ⇌ [Protein]-D-serine  (cytosol)
   Genes: FSW8-bin-2_CDS_1421

185. FACOAL170(ISO) (rxn05252_c), EC 6.2.1.3
   ATP + CoA + fa11 → PPi + AMP + fa11coa  (cytosol)
   Genes: FSW8-bin-2_CDS_2388

186. cyclic 2,3-diphosphoglycerate synthase (rxn02362_c), EC 4.6.1.-
   ATP + DPG ⇌ ADP + Phosphate + H+ + cDPG  (cytosol)
   Genes: FSW8-bin-2_CDS_2632

187. 4-Aminobenzoate carboxy-lyase (rxn01356_c), EC 4.1.1.24
   H+ + ABEE ⇌ CO2 + Aniline  (cytosol)
   Genes: FSW8-bin-2_CDS_2370

188. 2-Aminobenzoate carboxy-lyase (rxn00731_c), EC 4.1.1.24
   H+ + Anthranilate ⇌ CO2 + Aniline  (cytosol)
   Genes: FSW8-bin-2_CDS_2370

189. Acetyl-CoA:chloramphenicol O3-acetyltransferase (rxn02199_c), EC 2.3.1.28
   Acetyl-CoA + Chloramphenicol ⇌ CoA + Chloramphenicol 3-acetate  (cytosol)
   Genes: FSW8-bin-2_CDS_1650

190. Lysolecithin 2,3-acylmutase (rxn02391_c), EC 5.4.1.1
   3-Lysolecithin ⇌ 2-Lysolecithin  (cytosol)
   Genes: FSW8-bin-2_CDS_2526

191. 14-methyl-trans-hexa-dec-2-enoyl-ACP:NAD+ oxidoreductase (A-specific) (rxn05438_c), EC 1.3.1.0
   NADH + H+ + 14-methyl-trans-hexa-dec-2-enoyl-ACP → NAD + 14-methyl-hexa-decanoyl-ACP  (cytosol)
   Genes: FSW8-bin-2_CDS_1533

192. stearoyl-lipoteichoic acid synthesis (n=24), linked, N-acetylglucosamine substituted (rxn10309_c), EC 2.7.8.-
   24 UDP-N-acetylglucosamine + Stearoyllipoteichoic acid (n=24), linked, unsubstituted ⇌ 24 UDP + Stearoyllipoteichoic acid (n=24), linked, N-acetyl-D-glucosamine  (cytosol)
   Genes: FSW8-bin-2_CDS_2000 or FSW8-bin-2_CDS_2105

193. FACOAL150(ISO) (rxn05249_c), EC 6.2.1.3
   ATP + CoA + fa3 → PPi + AMP + fa3coa  (cytosol)
   Genes: FSW8-bin-2_CDS_2388

194. Dihydrolipoamide:NAD+ oxidoreductase (rxn01241_c), EC 1.8.1.4
   NAD + Dihydrolipoamide ⇌ NADH + H+ + Lipoamide  (cytosol)
   Genes: FSW8-bin-2_CDS_2359

195. isohexadecanoyl-lipoteichoic acid synthesis (n=24), linked, N-acetylglucosamine substituted (rxn10315_c), EC 2.7.8.-
   24 UDP-N-acetylglucosamine + Isohexadecanoyllipoteichoic acid (n=24), linked, unsubstituted ⇌ 24 UDP + Isohexadecanoyllipoteichoic acid (n=24), linked, N-acetyl-D-glucosamine  (cytosol)
   Genes: FSW8-bin-2_CDS_2000 or FSW8-bin-2_CDS_2105

196. 4-methyl-trans-hex-2-enoyl-ACP:NAD+ oxidoreductase (A-specific) (rxn05433_c), EC 1.3.1.0
   NADH + H+ + 4-methyl-trans-hex-2-enoyl-ACP → NAD + 4-methyl-hexanoyl-ACP  (cytosol)
   Genes: FSW8-bin-2_CDS_1533

197. 4-methyl-hexanoyl-ACP:malonyl-[acyl-carrier-protein] C-acyltransferase (decarboxylating) (rxn05363_c), EC 2.3.1.0
   H+ + Malonyl-acyl-carrierprotein- + 4-methyl-hexanoyl-ACP → CO2 + ACP + 6-methyl-3-oxo-octanoyl-ACP  (cytosol)
   Genes: FSW8-bin-2_CDS_1495 and FSW8-bin-2_CDS_1493

198. 6-methyl-3-oxo-octanoyl-ACP:NADP+ oxidoreductase (rxn05364_c), EC 1.1.1.0
   NADPH + H+ + 6-methyl-3-oxo-octanoyl-ACP ⇌ NADP + 6-methyl-3-hydroxy-octanoyl-ACP  (cytosol)
   Genes: FSW8-bin-2_CDS_2182 or FSW8-bin-2_CDS_1534

199. 8-methyl-trans-non-2-enoyl-ACP:NAD+ oxidoreductase (A-specific) (rxn05447_c), EC 1.3.1.0
   NADH + H+ + 8-methyl-trans-non-2-enoyl-ACP → NAD + 8-methyl-nonanoyl-ACP  (cytosol)
   Genes: FSW8-bin-2_CDS_1533

200. 8-methyl-nonanoyl-ACP:malonyl-[acyl-carrier-protein] C-acyltransferase (decarboxylating) (rxn05421_c), EC 2.3.1.0
   H+ + Malonyl-acyl-carrierprotein- + 8-methyl-nonanoyl-ACP → CO2 + ACP + 10-methyl-3-oxo-undecanoyl-ACP  (cytosol)
   Genes: FSW8-bin-2_CDS_1493 and FSW8-bin-2_CDS_1495

201. 10-methyl-3-oxo-undecanoyl-ACP:NADP+ oxidoreductase (rxn05422_c), EC 1.1.1.0
   NADPH + H+ + 10-methyl-3-oxo-undecanoyl-ACP ⇌ NADP + 10-methyl-3-hydroxy-undecanoyl-ACP  (cytosol)
   Genes: FSW8-bin-2_CDS_1534 or FSW8-bin-2_CDS_2182

202. Undecaprenyl-diphospho-N-acetylmuramoyl-(N-acetylglucosamine)- (rxn03409_c), EC 6.3.1.2
   ATP + NH3 + Undecaprenyl-diphospho-N-acetylmuramoyl--N-acetylglucosamine-L-ala-D-glu-meso-2-6-diaminopimeloyl-D-ala-D-ala → ADP + Phosphate + H+ + Undecaprenyl-diphospho-N-acetylmuramoyl-(N-acetylglucosamine)-L-alanyl-D-glutaminyl-meso-2,6-diaminopimeloyl-D-alanyl-D-alanine  (cytosol)
   Genes: FSW8-bin-2_CDS_2368 or FSW8-bin-2_CDS_1476

203. Peptidoglycan subunit synthesis (rxn10199_c)
   Undecaprenyl-diphospho-N-acetylmuramoyl--N-acetylglucosamine-L-ala-D-glu-meso-2-6-diaminopimeloyl-D-ala-D-ala + Peptidoglycan polymer (n-1 subunits) ⇌ Bactoprenyl diphosphate + Peptidoglycan polymer (n subunits)  (cytosol)
   Genes: FSW8-bin-2_CDS_1361

204. adenylate kinase (Inorganic triphosphate) (rxn10052_c)
   AMP + Triphosphate ⇌ ADP + PPi  (cytosol)
   Genes: FSW8-bin-2_CDS_2537

205. S Adenosyl L methionine unsaturated phospholipid methyltransferase methenylating (rxn06372_c), EC 2.1.1.16
   S-Adenosyl-L-methionine + Phospholipid olefinic fatty acid ⇌ S-Adenosyl-homocysteine + H+ + Phospholipid methylene fatty acid  (cytosol)
   Genes: FSW8-bin-2_CDS_435

206. myristoyl-lipoteichoic acid synthesis (n=24), linked, N-acetylglucosamine substituted (rxn10308_c), EC 2.7.8.-
   24 UDP-N-acetylglucosamine + Myristoyllipoteichoic acid (n=24), linked, unsubstituted ⇌ 24 UDP + Myristoyllipoteichoic acid (n=24), linked, N-acetyl-D-glucosamine  (cytosol)
   Genes: FSW8-bin-2_CDS_2105 or FSW8-bin-2_CDS_2000

207. Ferredoxin:NADP+ oxidoreductase (rxn05937_c), EC 1.18.1.2
   NADP + H+ + Reducedferredoxin ⇌ NADPH + Oxidizedferredoxin  (cytosol)
   Genes: FSW8-bin-2_CDS_1692 or FSW8-bin-2_CDS_1693

208. trans-Octodec-2-enoyl-ACP:NAD+ oxidoreductase (A-specific) (rxn05464_c), EC 1.3.1.0
   NADH + H+ + trans-Octodec-2-enoyl-ACP → NAD + Octodecanoyl-ACP  (cytosol)
   Genes: FSW8-bin-2_CDS_1533

209. isotetradecanoyl-lipoteichoic acid synthesis (n=24), linked, N-acetylglucosamine substituted (rxn10312_c), EC 2.7.8.-
   24 UDP-N-acetylglucosamine + Isotetradecanoyllipoteichoic acid (n=24), linked, unsubstituted ⇌ 24 UDP + Isotetradecanoyllipoteichoic acid (n=24), linked, N-acetyl-D-glucosamine  (cytosol)
   Genes: FSW8-bin-2_CDS_2105 or FSW8-bin-2_CDS_2000

210. fatty-acid--CoA ligase (octadecenoate) (rxn09448_c)
   ATP + CoA + octadecenoate → PPi + AMP + Octadecenoyl-CoA  (cytosol)
   Genes: FSW8-bin-2_CDS_2388

211. 5-methyl-trans-hex-2-enoyl-ACP:NAD+ oxidoreductase (A-specific) (rxn05439_c), EC 1.3.1.0
   NADH + H+ + 5-methyl-trans-hex-2-enoyl-ACP → NAD + 5-methyl-hexanoyl-ACP  (cytosol)
   Genes: FSW8-bin-2_CDS_1533

212. 5-methyl-hexanoyl-ACP:malonyl-[acyl-carrier-protein] C-acyltransferase (decarboxylating) (rxn05388_c), EC 2.3.1.0
   H+ + Malonyl-acyl-carrierprotein- + 5-methyl-hexanoyl-ACP → CO2 + ACP + 7-methyl-3-oxo-octanoyl-ACP  (cytosol)
   Genes: FSW8-bin-2_CDS_1493 and FSW8-bin-2_CDS_1495

213. 7-methyl-3-oxo-octanoyl-ACP:NADP+ oxidoreductase (rxn05389_c), EC 1.1.1.0
   NADPH + H+ + 7-methyl-3-oxo-octanoyl-ACP ⇌ NADP + 7-methyl-3-hydroxy-octanoyl-ACP  (cytosol)
   Genes: FSW8-bin-2_CDS_1534 or FSW8-bin-2_CDS_2182

214. palmitoyl-1-acylglycerol-3-phosphate O-acyltransferase (rxn10211_c), EC 2.3.1.51
   Palmitoyl-CoA + 1-hexadecanoyl-sn-glycerol 3-phosphate → CoA + 1,2-dihexadecanoyl-sn-glycerol 3-phosphate  (cytosol)
   Genes: FSW8-bin-2_CDS_2385 or FSW8-bin-2_CDS_2365

215. Malonyl-CoA:anthranilate N-malonyltransferase (rxn00730_c), EC 2.3.1.113
   Malonyl-CoA + Anthranilate ⇌ CoA + N-Malonylanthranilate  (cytosol)
   Genes: FSW8-bin-2_CDS_2481

216. O3 acetyl L serine thiosulfate 2 amino 2 carboxyethyltransferase reducing L cysteine forming (rxn05733_c), EC 2.5.1.47, 2.5.1.49
   H2S2O3 + O-Acetyl-L-serine + trdrd → Acetate + H+ + Sulfite + L-Cysteine + trdox  (cytosol)
   Genes: FSW8-bin-2_CDS_534 or FSW8-bin-2_CDS_2059

217. peptide-methionine:thioredoxin-disulfide S-oxidoreductase (rxn07438_c), EC 1.8.4.12
   H2O + trdox + Peptide-L-methionine ⇌ trdrd + Peptide-L-methionine (R)-S-oxide  (cytosol)
   Genes: FSW8-bin-2_CDS_1258

218. hydrogen peroxide reductase (thioredoxin) (rxn09296_c), EC 1.11.1.-
   H2O2 + trdrd → 2 H2O + trdox  (cytosol)
   Genes: FSW8-bin-2_CDS_1403 or FSW8-bin-2_CDS_2093 or FSW8-bin-2_CDS_1353

219. biotin-carboxyl-carrier-protein:carbon-dioxide ligase (ADP-forming) (rxn06672_c), EC 6.3.4.14
   ATP + H2CO3 + Holo-[carboxylase] ⇌ ADP + Phosphate + H+ + Carboxybiotin-carboxyl-carrier protein  (cytosol)
   Genes: FSW8-bin-2_CDS_2491 and FSW8-bin-2_CDS_2491

220. Acetyl-CoA:carbon-dioxide ligase (ADP-forming) (rxn06673_c), EC 6.4.1.2
   Acetyl-CoA + Carboxybiotin-carboxyl-carrier protein → Malonyl-CoA + Holo-[carboxylase]  (cytosol)
   Genes: FSW8-bin-2_CDS_2488 and FSW8-bin-2_CDS_2488

221. NADH dehydrogenase (menaquinone-8 & 0 protons) (rxn08971_c), EC 1.6.5.3
   NADH + H+ + Menaquinone 8 → NAD + Menaquinol 8  (cytosol)
   Genes: FSW8-bin-2_CDS_2623

222. fumarate reductase (rxn08527_c), EC 1.3.99.1
   Fumarate + Menaquinol 8 ⇌ Succinate + Menaquinone 8  (cytosol)
   Genes: FSW8-bin-2_CDS_1386 or (FSW8-bin-2_CDS_1387 and FSW8-bin-2_CDS_1386)

223. fumarate reductase (rxn08528_c), EC 1.3.99.1
   Fumarate + 2-Demethylmenaquinol 8 ⇌ Succinate + 2-Demethylmenaquinone 8  (cytosol)
   Genes: FSW8-bin-2_CDS_1386 or (FSW8-bin-2_CDS_1386 and FSW8-bin-2_CDS_1387)

224. quinone_reductase (rxn08976_c), EC 1.6.5.2, 1.6.5.3
   NADH + H+ + 2-Demethylmenaquinone 8 → NAD + 2-Demethylmenaquinol 8  (cytosol)
   Genes: FSW8-bin-2_CDS_2623

225. dihydroorotic acid (menaquinone-8) (rxn08336_c), EC 1.3.3.1
   S-Dihydroorotate + Menaquinone 8 → Orotate + Menaquinol 8  (cytosol)
   Genes: FSW8-bin-2_CDS_2292 and FSW8-bin-2_CDS_2293

226. L-Lactate dehydrogenase (menaquinone) (rxn08793_c), EC 1.1.2.3
   L-Lactate + Menaquinone 8 → Pyruvate + Menaquinol 8  (cytosol)
   Genes: FSW8-bin-2_CDS_2225